One subsystem of AGORA2 Escherichia coli B799, a genome-scale metabolic model of Escherichia coli B799, version 2.01: 21 reactions and 14 genes.

1. adenosylcobinamide amidohydrolase, EC 3.5.1.90
   adenosyl-cobyric acid + 1-Aminopropan-2-ol <=> Adenosyl cobinamide + Water  (cytosol)
   Genes: WP_001307158.1

2. Adenosyl cobinamide kinase, EC 2.7.1.156
   Adenosyl cobinamide + ATP => Adenosyl cobinamide phosphate + ADP + proton  (cytosol)
   Genes: ESTG_RS22900 or (ESTG_RS04355 or WP_000951796.1)

3. Adenosyl cobinamide phosphate guanyltransferase, EC 2.7.1.156
   Adenosyl cobinamide phosphate + GTP + proton => Adenosine-GDP-cobinamide + Diphosphate  (cytosol)
   Genes: 550682.3.456_35.peg

4. Adenosylcobalamin 5-phosphate synthase, EC 3.1.3.73
   Adenosine-GDP-cobinamide + N1-(alpha-D-ribosyl)-5,6-dimethylbenzimidazole => Adenosylcobalamin + GMP + proton  (cytosol)
   Genes: 550682.3.455_37.peg

5. cob(I)alamin adenosyltransferase, EC 2.5.1.17
   ATP + Cob(I)alamin + proton <=> Adenosylcobalamin + triphosphate(5-)  (cytosol)

6. Cobinamide adenyltransferase, EC 2.5.1.17
   ATP + Cobinamide + proton <=> Adenosyl cobinamide + triphosphate(5-)  (cytosol)
   Genes: ESTG_RS06520

7. Adenosyl cobinamide kinase (GTP), EC 2.7.1.156
   Adenosyl cobinamide + GTP => Adenosyl cobinamide phosphate + GDP + proton  (cytosol)
   Genes: ESTG_RS22900 or (ESTG_RS04355 or WP_000951796.1)

8. adenosylcobinamide-phosphate synthase, EC 6.3.1.10
   adenosyl-cobyric acid + 1-Aminopropan-2-ol + ATP => Adenosyl cobinamide + ADP + proton + hydrogenphosphate  (cytosol)
   Genes: 550682.3.3732.peg

9. adenosylcobinamide-phosphate synthase, EC 6.3.1.10
   adenosyl-cobyric acid + D-1-Aminopropan-2-ol O-phosphate + ATP => Adenosyl cobinamide phosphate + ADP + proton + hydrogenphosphate  (cytosol)
   Genes: 550682.3.3732.peg

10. precorrin-4 C11-methyltransferase, EC 2.1.1.133
   S-Adenosyl-L-methionine + cobalt-precorrin 4 => S-Adenosyl-L-homocysteine + cobalt-precorrin 5 + proton  (cytosol)

11. S adenosyl L methionine precorrin 1 C methyltransferase
   S-Adenosyl-L-methionine + Precorrin 1 <=> S-Adenosyl-L-homocysteine + dihydrosirohydrochlorin  (cytosol)
   Genes: ESTG_RS14790

12. S adenosyl L methionine uroporphyrinogen III C methyltransferase
   S-Adenosyl-L-methionine + Uroporphyrinogen III <=> S-Adenosyl-L-homocysteine + proton + Precorrin 1  (cytosol)
   Genes: ESTG_RS14790

13. sirohydrochlorin dehydrogenase (NAD), EC 1.3.1.76, 2.1.1.107
   dihydrosirohydrochlorin + Nicotinamide adenine dinucleotide => proton + Nicotinamide adenine dinucleotide - reduced + sirohydrochlorin  (cytosol)
   Genes: 550682.3.2198_1.peg or 550682.3.2198_1.peg

14. sirohydrochlorin ferrochelatase, EC 2.1.1.107, 1.3.1.76, 4.99.1.4
   Fe2+ + sirohydrochlorin => 3 proton + Siroheme  (cytosol)
   Genes: ESTG_RS14790

15. precorrin-5 C1-methyltransferase, EC 2.1.1.-
   S-Adenosyl-L-methionine + cobalt-precorrin 5 + Water => Acetaldehyde + S-Adenosyl-L-homocysteine + cobalt-precorrin 6 + proton  (cytosol)

16. Oxygen Independent coproporphyrinogen-III oxidase, EC 1.3.99.22
   2 S-Adenosyl-L-methionine + Coproporphyrinogen III => 2 Carbon dioxide + 2 5-Deoxyadenosine + 2 L-methionine + Protoporphyrinogen IX  (cytosol)
   Genes: ESTG_RS12140

17. protoporphyrinogen oxidase (anaerobic), EC 1.3.3.4
   3 Fumarate + Protoporphyrinogen IX => Protoporphyrin + 3 Succinate  (cytosol)
   Genes: ESTG_RS12225

18. cob(II)yrinic acid a,c-diamide reductase, EC 1.16.8.1
   2 Cob(II)yrinate a,c diamide + Nicotinamide adenine dinucleotide - reduced => 2 Cob(I)yrinate a,c diamide + proton + Nicotinamide adenine dinucleotide  (cytosol)

19. cob(I)yrinic acid a,c-diamide adenosyltransferase, EC 2.5.1.17
   ATP + Cob(I)yrinate a,c diamide + proton => Adenosyl cobyrinate diamide + triphosphate(5-)  (cytosol)
   Genes: 550682.3.3949_31.peg

20. L threonine kinase, EC 2.7.1.177
   ATP + L-threonine => ADP + proton + L-Threonine O-3-phosphate  (cytosol)

21. alpha-ribazole 5-phosphate phosphatase, EC 3.1.3.-
   N1-(5-Phospho-alpha-D-ribosyl)-5,6-dimethylbenzimidazole + Water => hydrogenphosphate + N1-(alpha-D-ribosyl)-5,6-dimethylbenzimidazole  (cytosol)
   Genes: ESTG_RS10185

Genes: 550682.3.456_35.peg, WP_001307158.1, 550682.3.3732.peg, ESTG_RS22900, ESTG_RS04355, WP_000951796.1, 550682.3.455_37.peg, ESTG_RS06520, ESTG_RS12140, 550682.3.3949_31.peg, ESTG_RS14790, ESTG_RS12225, ESTG_RS10185, 550682.3.2198_1.peg

Subsystem: Vitamin B12 metabolism